agita_genomic (mishakula-group/Dechloromonas_agitata_GSM): Transport (part 8 of 12)
Organism: an organism or community that the file does not name
1442 reactions and 843 genes.
The model file names no subsystems; reactions are grouped by the subsystem or pathway that their identifiers have in BiGG, VMH, KEGG or MetaCyc, so a group may be only a fragment of its pathway.

802. Mannose-6-phosphate isomerase (mcaps_MAN6PI_mcaps_c)
   0.01 mcaps_MAN6PI_mcaps_c upper bound [fraction_reaction] + beta-D-fructofuranose 6-phosphate(2-) [mcaps_c] -> D-mannopyranose 6-phosphate(2-) [mcaps_c]
   Genes: mcaps_MCA2033

803. Phosphomannomutase (mcaps_PMANM_mcaps_c)
   0.01 mcaps_PMANM_mcaps_c upper bound [fraction_reaction] + alpha-D-mannose 1-phosphate(2-) [mcaps_c] <-> 0.01 mcaps_PMANM_mcaps_c lower bound [fraction_reaction] + D-mannopyranose 6-phosphate(2-) [mcaps_c]
   Genes: mcaps_MCA2782

804. Glucose-6-phosphate isomerase (mcaps_PGI_mcaps_c)
   0.01 mcaps_PGI_mcaps_c upper bound [fraction_reaction] + beta-D-fructofuranose 6-phosphate(2-) [mcaps_c] <-> 0.01 mcaps_PGI_mcaps_c lower bound [fraction_reaction] + beta-D-glucose 6-phosphate(2-) [mcaps_c]
   Genes: mcaps_MCA1247

805. Glucose-6-phosphate isomerase (mcaps_G6PI_1_mcaps_c)
   alpha-D-glucose 6-phosphate(2-) [mcaps_c] + 0.01 mcaps_G6PI_1_mcaps_c upper bound [fraction_reaction] <-> 0.01 mcaps_G6PI_1_mcaps_c lower bound [fraction_reaction] + beta-D-glucose 6-phosphate(2-) [mcaps_c]
   Genes: mcaps_MCA1247

806. Hexokinase (D-glucose:ATP) (mcaps_HEX1_mcaps_c)
   0.01 mcaps_HEX1_mcaps_c upper bound [fraction_reaction] + ADP [mcaps_c] + beta-D-glucose 6-phosphate(2-) [mcaps_c] + H(+) [mcaps_c] -> ATP [mcaps_c] + D-glucopyranose [mcaps_c]
   Genes: mcaps_MCA0561

807. BDG2HCGHD (mcaps_BDG2HCGHD_mcaps_c)
   cis-beta-D-glucosyl-2-hydroxycinnamate [mcaps_c] + 0.01 mcaps_BDG2HCGHD_mcaps_c upper bound [fraction_reaction] + H2O [mcaps_c] <-> cis-2oumarate [mcaps_c] + 0.01 mcaps_BDG2HCGHD_mcaps_c lower bound [fraction_reaction] + D-glucopyranose [mcaps_c]
   Genes: mcaps_MCA1578

808. Myo Inositol 1 phosphate synthase (mcaps_MI1PS_GAPFILLING_mcaps_c)
   0.01 mcaps_MI1PS_GAPFILLING_mcaps_c upper bound [fraction_reaction] + beta-D-glucose 6-phosphate(2-) [mcaps_c] <-> 0.01 mcaps_MI1PS_GAPFILLING_mcaps_c lower bound [fraction_reaction] + 1D-myo-inositol 1-phosphate(2-) [mcaps_c]

809. Myo-inositol 1-phosphatase (mcaps_MI1PP_mcaps_c)
   1D-myo-inositol 1-phosphate(2-) [mcaps_c] + 0.01 mcaps_MI1PP_mcaps_c upper bound [fraction_reaction] + H2O [mcaps_c] -> myo-inositol [mcaps_c] + phosphate [mcaps_c]
   Genes: mcaps_MCA2471 or mcaps_MCA2609

810. Phosphoglucomutase (mcaps_PGMT_mcaps_c)
   0.01 mcaps_PGMT_mcaps_c upper bound [fraction_reaction] + beta-D-glucose 6-phosphate(2-) [mcaps_c] <-> 0.01 mcaps_PGMT_mcaps_c lower bound [fraction_reaction] + alpha-D-glucose 1-phosphate(2-) [mcaps_c]
   Genes: mcaps_MCA0607 or mcaps_MCA2782

811. Glucose-1-phosphate thymidylyltransferase (mcaps_G1PTT_mcaps_c)
   alpha-D-glucose 1-phosphate(2-) [mcaps_c] + 0.01 mcaps_G1PTT_mcaps_c upper bound [fraction_reaction] + dTTP(3-) [mcaps_c] + H(+) [mcaps_c] -> dTDP-alpha-D-glucose [mcaps_c] + diphosphate(3-) [mcaps_c]
   Genes: mcaps_MCA1283

812. DTDPglucose 4,6-dehydratase (mcaps_TDPGDH_mcaps_c)
   0.01 mcaps_TDPGDH_mcaps_c upper bound [fraction_reaction] + dTDP-alpha-D-glucose [mcaps_c] -> dTDP-4-dehydro-6-deoxy-alpha-D-glucose [mcaps_c] + H2O [mcaps_c]
   Genes: mcaps_MCA1165 or mcaps_MCA1282

813. DTDP-4-dehydrorhamnose 3,5-epimerase (mcaps_TDPDRE_mcaps_c)
   dTDP-4-dehydro-6-deoxy-alpha-D-glucose [mcaps_c] + 0.01 mcaps_TDPDRE_mcaps_c upper bound [fraction_reaction] <-> dTDP-4-dehydro-6-deoxy-L-mannose(2-) [mcaps_c] + 0.01 mcaps_TDPDRE_mcaps_c lower bound [fraction_reaction]
   Genes: mcaps_MCA1284

814. DTDP-4-dehydrorhamnose reductase (mcaps_TDPDRR_mcaps_c)
   0.01 mcaps_TDPDRR_mcaps_c upper bound [fraction_reaction] + dTDP-4-dehydro-6-deoxy-L-mannose(2-) [mcaps_c] + H(+) [mcaps_c] + NADPH [mcaps_c] -> dTDP-6-deoxy-beta-L-mannose [mcaps_c] + NADP(+) [mcaps_c]
   Genes: mcaps_MCA1285

815. Rhamnosyltransferase I (LPS core biosynthesis) (mcaps_RHAT1_GAPFILLING_mcaps_c)
   dTDP-6-deoxy-beta-L-mannose [mcaps_c] + 0.01 mcaps_RHAT1_GAPFILLING_mcaps_c upper bound [fraction_reaction] + Kdo-phospho-heptosyl-phospho-heptosyl-heptosyl-kdo2-lipidA [mcaps_c] -> dTDP [mcaps_c] + H(+) [mcaps_c] + Inner core oligosaccharide lipid A (E coli) [mcaps_c]

816. Nucleoside-diphosphate kinase (ATP:dTDP) (mcaps_NDPK4_mcaps_c)
   0.01 mcaps_NDPK4_mcaps_c upper bound [fraction_reaction] + ATP [mcaps_c] + dTDP [mcaps_c] <-> 0.01 mcaps_NDPK4_mcaps_c lower bound [fraction_reaction] + ADP [mcaps_c] + dTTP(3-) [mcaps_c]
   Genes: mcaps_MCA2886

817. Glucosyltransferase I (LPS core synthesis) (mcaps_GLCTR1_GAPFILLING_mcaps_c)
   Inner core oligosaccharide lipid A (E coli) [mcaps_c] + 0.01 mcaps_GLCTR1_GAPFILLING_mcaps_c upper bound [fraction_reaction] + UDP-D-glucose(2-) [mcaps_c] -> Glucosyl-inner core oligosaccharide lipid A [mcaps_c] + H(+) [mcaps_c] + UDP [mcaps_c]

818. Galactosyltransferase I (LPS core synthesis) (mcaps_GALT1_GAPFILLING_mcaps_c)
   Glucosyl-inner core oligosaccharide lipid A [mcaps_c] + UDP-D-glucose(2-) [mcaps_c] + 0.01 mcaps_GALT1_GAPFILLING_mcaps_c upper bound [fraction_reaction] -> Galactosyl-glucosyl-inner core oligosaccharide lipid A [mcaps_c] + UDP [mcaps_c] + H(+) [mcaps_c]

819. Glucosyltransferase II (LPS core synthesis) (mcaps_GLCTR2_GAPFILLING_mcaps_c)
   0.01 mcaps_GLCTR2_GAPFILLING_mcaps_c upper bound [fraction_reaction] + Galactosyl-glucosyl-inner core oligosaccharide lipid A [mcaps_c] + UDP-D-glucose(2-) [mcaps_c] -> Glucosyl-galactosyl-glucosyl-inner core oligosaccharide lipid A [mcaps_c] + H(+) [mcaps_c] + UDP [mcaps_c]

820. Glucosyltransferase III (LPS core synthesis) (mcaps_GLCTR3_GAPFILLING_mcaps_c)
   0.01 mcaps_GLCTR3_GAPFILLING_mcaps_c upper bound [fraction_reaction] + Glucosyl-galactosyl-glucosyl-inner core oligosaccharide lipid A [mcaps_c] + UDP-D-glucose(2-) [mcaps_c] -> Glucosyl-glucosyl-galactosyl-glucosyl-inner core oligosaccharide lipid A [mcaps_c] + H(+) [mcaps_c] + UDP [mcaps_c]

821. Heptosyltransferase IV (LPS core synthesis) (mcaps_HEPT4_GAPFILLING_mcaps_c)
   0.01 mcaps_HEPT4_GAPFILLING_mcaps_c upper bound [fraction_reaction] + ADP-L-glycero-D-manno-heptose [mcaps_c] + Glucosyl-glucosyl-galactosyl-glucosyl-inner core oligosaccharide lipid A [mcaps_c] -> ADP [mcaps_c] + Core oligosaccharide lipid A [mcaps_c] + H(+) [mcaps_c]

822. Core oligosaccharide lipid A transport via ABC system (periplasm) (mcaps_COLIPAabcpp_GAPFILLING)
   Core oligosaccharide lipid A [mcaps_c] + 0.01 mcaps_COLIPAabcpp_GAPFILLING upper bound [fraction_reaction] + ATP [mcaps_c] + H2O [mcaps_c] -> Core oligosaccharide lipid A [mcaps_p] + ADP [mcaps_c] + H(+) [mcaps_c] + phosphate [mcaps_c]

823. Core oligosaccharide lipid A transport via ABC system (periplasm to extracellular) (mcaps_COLIPAabctex_GAPFILLING)
   0.01 mcaps_COLIPAabctex_GAPFILLING upper bound [fraction_reaction] + ATP [mcaps_c] + Core oligosaccharide lipid A [mcaps_p] + H2O [mcaps_c] -> ADP [mcaps_c] + colipa [mcaps_e] + H(+) [mcaps_c] + phosphate [mcaps_c]

824. colipa exchange (mcaps_TF_colipa_mcaps_e)
   0.01 mcaps_TF_colipa_mcaps_e upper bound [fraction_reaction] + colipa [mcaps_e] <-> colipa [medium] + 0.01 mcaps_TF_colipa_mcaps_e lower bound [fraction_reaction]

825. 4-amino-4-deoxy-L-arabinotransferase (LPS lipid A modification, periplasmic face of membrane)) (mcaps_LA4NTpp_GAPFILLING_mcaps_p)
   Undecaprenyl phosphate-4-amino-4-deoxy-L-arabinose [mcaps_p] + 0.01 mcaps_LA4NTpp_GAPFILLING_mcaps_p upper bound [fraction_reaction] + Core oligosaccharide lipid A [mcaps_p] -> Undecaprenyl phosphate [mcaps_p] + 4-Amino-4-deoxy-L-arabinose modified core oligosaccharide lipid A [mcaps_p]

826. Arabinose modified core oligosaccharide lipid A transport via ABC system (periplasm to extracellular) (mcaps_ACOLIPAabctex_GAPFILLING)
   4-Amino-4-deoxy-L-arabinose modified core oligosaccharide lipid A [mcaps_p] + ATP [mcaps_c] + H2O [mcaps_c] + 0.01 mcaps_ACOLIPAabctex_GAPFILLING upper bound [fraction_reaction] -> 4-Amino-4-deoxy-L-arabinose modified core oligosaccharide lipid A [mcaps_e] + ADP [mcaps_c] + H(+) [mcaps_c] + phosphate [mcaps_c]

827. 4-Amino-4-deoxy-L-arabinose modified core oligosaccharide lipid A exchange (mcaps_TF_acolipa_mcaps_e)
   0.01 mcaps_TF_acolipa_mcaps_e upper bound [fraction_reaction] + 4-Amino-4-deoxy-L-arabinose modified core oligosaccharide lipid A [mcaps_e] <-> 4-Amino-4-deoxy-L-arabinose modified core oligosaccharide lipid A [medium] + 0.01 mcaps_TF_acolipa_mcaps_e lower bound [fraction_reaction]

828. Glutamate dehydrogenase (NADP) (mcaps_GLUDy_mcaps_c)
   0.01 mcaps_GLUDy_mcaps_c upper bound [fraction_reaction] + L-glutamate [mcaps_c] + H2O [mcaps_c] + NADP(+) [mcaps_c] -> 2-oxoglutarate [mcaps_c] + H(+) [mcaps_c] + NADPH [mcaps_c] + Ammonium [mcaps_c]
   Genes: mcaps_MCA1030 or mcaps_MCA1684 or mcaps_MCA2039 or mcaps_MCA2040 or mcaps_MCA2202

829. Glutamate synthase (NADPH) (mcaps_GLUSy_mcaps_c)
   0.01 mcaps_GLUSy_mcaps_c upper bound [fraction_reaction] + 2-oxoglutarate [mcaps_c] + L-glutamine zwitterion [mcaps_c] + H(+) [mcaps_c] + NADPH [mcaps_c] <-> 0.01 mcaps_GLUSy_mcaps_c lower bound [fraction_reaction] + 2 L-glutamate [mcaps_c] + NADP(+) [mcaps_c]
   Genes: mcaps_MCA2039 or mcaps_MCA2040 or mcaps_MCA1030 or mcaps_MCA1684 or mcaps_MCA2202 or mcaps_MCA0472 or mcaps_MCA0542 or mcaps_MCA2127

830. Glutamine synthetase (mcaps_GLNS_mcaps_c)
   0.01 mcaps_GLNS_mcaps_c upper bound [fraction_reaction] + ATP [mcaps_c] + L-glutamate [mcaps_c] + Ammonium [mcaps_c] -> ADP [mcaps_c] + L-glutamine zwitterion [mcaps_c] + H(+) [mcaps_c] + phosphate [mcaps_c]
   Genes: mcaps_MCA1677

831. 4-amino-4-deoxychorismate synthase (mcaps_ADCS_mcaps_c)
   chorismate(2-) [mcaps_c] + 0.01 mcaps_ADCS_mcaps_c upper bound [fraction_reaction] + L-glutamine zwitterion [mcaps_c] -> 4-amino-4-deoxychorismate(1-) [mcaps_c] + L-glutamate [mcaps_c]
   Genes: mcaps_MCA2870

832. 4-aminobenzoate synthase (mcaps_ADCL_mcaps_c)
   4-amino-4-deoxychorismate(1-) [mcaps_c] + 0.01 mcaps_ADCL_mcaps_c upper bound [fraction_reaction] -> 4-aminobenzoate [mcaps_c] + H(+) [mcaps_c] + pyruvate [mcaps_c]
   Genes: mcaps_MCA1998

833. DHPS (mcaps_DHPS_mcaps_c)
   0.01 mcaps_DHPS_mcaps_c upper bound [fraction_reaction] + 2-amino-6-(hydroxymethyl)-7,8-dihydropteridin-4-ol [mcaps_c] + 4-aminobenzoate [mcaps_c] -> 7,8-dihydropteroate [mcaps_c] + H2O [mcaps_c]
   Genes: mcaps_MCA2317

834. Dihydropteroate synthase (mcaps_DHPS2_mcaps_c)
   2-Amino-4-hydroxy-6-hydroxymethyl-7,8-dihydropteridine diphosphate [mcaps_c] + 0.01 mcaps_DHPS2_mcaps_c upper bound [fraction_reaction] + 4-aminobenzoate [mcaps_c] -> 7,8-dihydropteroate [mcaps_c] + diphosphate(3-) [mcaps_c]
   Genes: mcaps_MCA2317

835. Prolyl-tRNA synthetase (mcaps_PROTRS_mcaps_c)
   L-prolyl-tRNA(Pro) [mcaps_c] + 0.01 mcaps_PROTRS_mcaps_c upper bound [fraction_reaction] + AMP [mcaps_c] + diphosphate(3-) [mcaps_c] -> tRNA(Pro) [mcaps_c] + ATP [mcaps_c] + L-proline [mcaps_c]
   Genes: mcaps_MCA2013

836. Proline dehydrogenase (mcaps_PROD2_mcaps_c)
   0.01 mcaps_PROD2_mcaps_c upper bound [fraction_reaction] + FAD [mcaps_c] + L-proline [mcaps_c] -> (S)-1-pyrroline-5arboxylate [mcaps_c] + FADH2 [mcaps_c] + H(+) [mcaps_c]

837. G5SADs GAPFILLING c (mcaps_G5SADs_GAPFILLING_mcaps_c)
   L-glutamic 5-semialdehyde zwitterion [mcaps_c] + 0.01 mcaps_G5SADs_GAPFILLING_mcaps_c upper bound [fraction_reaction] <-> (S)-1-pyrroline-5arboxylate [mcaps_c] + 0.01 mcaps_G5SADs_GAPFILLING_mcaps_c lower bound [fraction_reaction] + H2O [mcaps_c] + H(+) [mcaps_c]

838. Pyrroline-5-carboxylate reductase (mcaps_P5CR_mcaps_c)
   0.01 mcaps_P5CR_mcaps_c upper bound [fraction_reaction] + (S)-1-pyrroline-5arboxylate [mcaps_c] + 2 H(+) [mcaps_c] + NADPH [mcaps_c] -> NADP(+) [mcaps_c] + L-proline [mcaps_c]
   Genes: mcaps_MCA1535

839. Phosphogluconate dehydrogenase (mcaps_GND_mcaps_c)
   0.01 mcaps_GND_mcaps_c upper bound [fraction_reaction] + 6-phosphonatooxy-D-gluconate [mcaps_c] + NADP(+) [mcaps_c] -> CO(2) [mcaps_c] + NADPH [mcaps_c] + D-ribulose 5-phosphate(2-) [mcaps_c]
   Genes: mcaps_MCA1950

840. Arabinose-5-phosphate isomerase (mcaps_A5PISO_mcaps_c)
   0.01 mcaps_A5PISO_mcaps_c upper bound [fraction_reaction] + D-ribulose 5-phosphate(2-) [mcaps_c] <-> D-arabinose 5-phosphate [mcaps_c] + 0.01 mcaps_A5PISO_mcaps_c lower bound [fraction_reaction]
   Genes: mcaps_MCA0746

841. 3-deoxy -D-manno-octulosonic -acid 8-phosphate synthase (mcaps_KDOPS_mcaps_c)
   0.01 mcaps_KDOPS_mcaps_c upper bound [fraction_reaction] + D-arabinose 5-phosphate [mcaps_c] + H2O [mcaps_c] + phosphoenolpyruvate [mcaps_c] -> 8-phosphonato-3-deoxy-D-manno-oct-2-ulosonate(3-) [mcaps_c] + phosphate [mcaps_c]
   Genes: mcaps_MCA2514

842. 3-deoxy-manno-octulosonate-8-phosphatase (mcaps_KDOPP_mcaps_c)
   8-phosphonato-3-deoxy-D-manno-oct-2-ulosonate(3-) [mcaps_c] + 0.01 mcaps_KDOPP_mcaps_c upper bound [fraction_reaction] + H2O [mcaps_c] -> 3-deoxy-D-manno-octulosonate [mcaps_c] + phosphate [mcaps_c]
   Genes: mcaps_MCA0745

843. KDOCT (mcaps_KDOCT_mcaps_c)
   3-deoxy-D-manno-octulosonate [mcaps_c] + 0.01 mcaps_KDOCT_mcaps_c upper bound [fraction_reaction] + CTP(3-) [mcaps_c] -> CMP-3-deoxy-D-manno-octulosonate [mcaps_c] + diphosphate(3-) [mcaps_c]
   Genes: mcaps_MCA0635

844. 3-deoxy-D-manno-octulosonic acid transferase (mcaps_MOAT_mcaps_c)
   lipid IVA(4-) [mcaps_c] + 0.01 mcaps_MOAT_mcaps_c upper bound [fraction_reaction] + CMP-3-deoxy-D-manno-octulosonate [mcaps_c] -> (KDO)-lipid IVA [mcaps_c] + CMP [mcaps_c] + H(+) [mcaps_c]
   Genes: mcaps_MCA2034

845. 3-deoxy-D-manno-octulosonic acid transferase (mcaps_MOAT2_mcaps_c)
   0.01 mcaps_MOAT2_mcaps_c upper bound [fraction_reaction] + CMP-3-deoxy-D-manno-octulosonate [mcaps_c] + (KDO)-lipid IVA [mcaps_c] -> CMP [mcaps_c] + H(+) [mcaps_c] + (KDO)2-lipid IVA [mcaps_c]
   Genes: mcaps_MCA2034

846. Endotoxin Synthesis (lauroyl transferase) (mcaps_EDTXS1_GAPFILLING_mcaps_c)
   (KDO)2-lipid IVA [mcaps_c] + 0.01 mcaps_EDTXS1_GAPFILLING_mcaps_c upper bound [fraction_reaction] + a dodecanoyl-[acp] [mcaps_c] -> KDO(2)-lipid IV(A) with laurate [mcaps_c] + holo-[acylarrier protein] [mcaps_c]

847. Endotoxin Synthesis (myristoyl transferase) (mcaps_EDTXS2_GAPFILLING_mcaps_c)
   0.01 mcaps_EDTXS2_GAPFILLING_mcaps_c upper bound [fraction_reaction] + KDO(2)-lipid IV(A) with laurate [mcaps_c] + myristoyl-[acylarrier protein] [mcaps_c] -> KDO(2)-lipid (A) [mcaps_c] + holo-[acylarrier protein] [mcaps_c]

848. Heptosyltransferase I (LPS core synthesis) (mcaps_HEPT1_GAPFILLING_mcaps_c)
   0.01 mcaps_HEPT1_GAPFILLING_mcaps_c upper bound [fraction_reaction] + ADP-L-glycero-D-manno-heptose [mcaps_c] + KDO(2)-lipid (A) [mcaps_c] -> Heptosyl-kdo2-lipidA [mcaps_c] + ADP [mcaps_c] + H(+) [mcaps_c]

849. Heptosyltransferase II (LPS core synthesis) (mcaps_HEPT2_GAPFILLING_mcaps_c)
   0.01 mcaps_HEPT2_GAPFILLING_mcaps_c upper bound [fraction_reaction] + ADP-L-glycero-D-manno-heptose [mcaps_c] + Heptosyl-kdo2-lipidA [mcaps_c] -> ADP [mcaps_c] + H(+) [mcaps_c] + Heptosyl-heptosyl-kdo2-lipidA [mcaps_c]

850. LPS heptose kinase I (LPS core synthesis) (mcaps_HEPK1_GAPFILLING_mcaps_c)
   Heptosyl-heptosyl-kdo2-lipidA [mcaps_c] + 0.01 mcaps_HEPK1_GAPFILLING_mcaps_c upper bound [fraction_reaction] + ATP [mcaps_c] -> Phospho-heptosyl-heptosyl-kdo2-lipidA [mcaps_c] + ADP [mcaps_c] + H(+) [mcaps_c]

851. Heptosyltransferase III (LPS core synthesis) (mcaps_HEPT3_GAPFILLING_mcaps_c)
   0.01 mcaps_HEPT3_GAPFILLING_mcaps_c upper bound [fraction_reaction] + ADP-L-glycero-D-manno-heptose [mcaps_c] + Phospho-heptosyl-heptosyl-kdo2-lipidA [mcaps_c] -> ADP [mcaps_c] + H(+) [mcaps_c] + Heptosyl-phospho-heptosyl-heptosyl-kdo2-lipidA [mcaps_c]

852. LPS heptose kinase II (LPS core synthesis) (mcaps_HEPK2_GAPFILLING_mcaps_c)
   Heptosyl-phospho-heptosyl-heptosyl-kdo2-lipidA [mcaps_c] + 0.01 mcaps_HEPK2_GAPFILLING_mcaps_c upper bound [fraction_reaction] + ATP [mcaps_c] -> Phospho-heptosyl-phospho-heptosyl-heptosyl-kdo2-lipidA [mcaps_c] + ADP [mcaps_c] + H(+) [mcaps_c]

853. 3-deoxy-D-manno-octulosonic acid transferase III (LPS core biosynthesis) (mcaps_MOAT3C_GAPFILLING_mcaps_c)
   0.01 mcaps_MOAT3C_GAPFILLING_mcaps_c upper bound [fraction_reaction] + CMP-3-deoxy-D-manno-octulosonate [mcaps_c] + Phospho-heptosyl-phospho-heptosyl-heptosyl-kdo2-lipidA [mcaps_c] -> Kdo-phospho-heptosyl-phospho-heptosyl-heptosyl-kdo2-lipidA [mcaps_c] + CMP [mcaps_c] + H(+) [mcaps_c]

854. Tyrosyl-tRNA synthetase (mcaps_TYRTRS_mcaps_c)
   L-tyrosyl-tRNA(Tyr) [mcaps_c] + 0.01 mcaps_TYRTRS_mcaps_c upper bound [fraction_reaction] + AMP [mcaps_c] + diphosphate(3-) [mcaps_c] <-> tRNA(Tyr) [mcaps_c] + 0.01 mcaps_TYRTRS_mcaps_c lower bound [fraction_reaction] + ATP [mcaps_c] + L-tyrosine zwitterion [mcaps_c]
   Genes: mcaps_MCA0749

855. 3,4-Dihydroxy-2-butanone-4-phosphate synthase (mcaps_DB4PS_mcaps_c)
   0.01 mcaps_DB4PS_mcaps_c upper bound [fraction_reaction] + D-ribulose 5-phosphate(2-) [mcaps_c] <-> 1-deoxy-L-glycero-tetrulose 4-phosphate [mcaps_c] + 0.01 mcaps_DB4PS_mcaps_c lower bound [fraction_reaction] + formate [mcaps_c] + H(+) [mcaps_c]
   Genes: mcaps_MCA1656

856. Riboflavin synthase (mcaps_RBFSa_mcaps_c)
   0.01 mcaps_RBFSa_mcaps_c upper bound [fraction_reaction] + 5-amino-6-(D-ribitylamino)uracil [mcaps_c] + 1-deoxy-L-glycero-tetrulose 4-phosphate [mcaps_c] <-> 6,7-dimethyl-8-(1-D-ribityl)lumazine [mcaps_c] + 0.01 mcaps_RBFSa_mcaps_c lower bound [fraction_reaction] + 2 H2O [mcaps_c] + phosphate [mcaps_c]
   Genes: mcaps_MCA1655

857. Riboflavin synthase (mcaps_RBFSb_mcaps_c)
   0.01 mcaps_RBFSb_mcaps_c upper bound [fraction_reaction] + 2 6,7-dimethyl-8-(1-D-ribityl)lumazine [mcaps_c] <-> 0.01 mcaps_RBFSb_mcaps_c lower bound [fraction_reaction] + 5-amino-6-(D-ribitylamino)uracil [mcaps_c] + riboflavin [mcaps_c]
   Genes: mcaps_MCA1657 or mcaps_MCA1865

858. Riboflavin kinase (mcaps_RBFK_mcaps_c)
   0.01 mcaps_RBFK_mcaps_c upper bound [fraction_reaction] + ATP [mcaps_c] + riboflavin [mcaps_c] -> ADP [mcaps_c] + flavin mononucleotide [mcaps_c] + H(+) [mcaps_c]
   Genes: mcaps_MCA2252

859. FMN adenylyltransferase (mcaps_FMNAT_mcaps_c)
   0.01 mcaps_FMNAT_mcaps_c upper bound [fraction_reaction] + ATP [mcaps_c] + flavin mononucleotide [mcaps_c] + H(+) [mcaps_c] -> FAD [mcaps_c] + diphosphate(3-) [mcaps_c]
   Genes: mcaps_MCA2252

860. FMN reductase (NADPH) - Gapfilling (mcaps_FMNRx2_GAPFILLING_mcaps_c)
   0.01 mcaps_FMNRx2_GAPFILLING_mcaps_c upper bound [fraction_reaction] + flavin mononucleotide [mcaps_c] + H(+) [mcaps_c] + NADPH [mcaps_c] -> FMNH2 [mcaps_c] + NADP(+) [mcaps_c]

861. 5,6-dimethylbenzimidazole synthase (mcaps_BLUB_mcaps_c)
   0.01 mcaps_BLUB_mcaps_c upper bound [fraction_reaction] + FMNH2 [mcaps_c] + H2O [mcaps_c] + dioxygen [mcaps_c] -> 5,6-dimethylbenzimidazole [mcaps_c] + doxopa [mcaps_c] + D-erythrose 4-phosphate(2-) [mcaps_c] + urea [mcaps_c]
   Genes: mcaps_MCA2289

862. Nicotinate-nucleotide dimethylbenzimidazole phosphoribosyltransferase (mcaps_NNDMBRT_mcaps_c)
   0.01 mcaps_NNDMBRT_mcaps_c upper bound [fraction_reaction] + 5,6-dimethylbenzimidazole [mcaps_c] + nicotinate beta-D-ribonucleotide [mcaps_c] -> alpha-ribazole 5'-phosphate(2-) [mcaps_c] + H(+) [mcaps_c] + nicotinate [mcaps_c]
   Genes: mcaps_MCA0463

863. Alpha-ribazole 5-phosphate phosphatase (mcaps_RZ5PP_mcaps_c)
   0.01 mcaps_RZ5PP_mcaps_c upper bound [fraction_reaction] + alpha-ribazole 5'-phosphate(2-) [mcaps_c] + H2O [mcaps_c] <-> 0.01 mcaps_RZ5PP_mcaps_c lower bound [fraction_reaction] + phosphate [mcaps_c] + alpha-ribazole [mcaps_c]
   Genes: mcaps_MCA0464

864. Adenosylcobalamin 5'-phosphate synthase (mcaps_ADOCBLS_mcaps_c)
   alpha-ribazole [mcaps_c] + 0.01 mcaps_ADOCBLS_mcaps_c upper bound [fraction_reaction] + adenosylcobinamide-GDP [mcaps_c] <-> GMP(3-) [mcaps_c] + 0.01 mcaps_ADOCBLS_mcaps_c lower bound [fraction_reaction] + adenosylcobalamin [mcaps_c] + H(+) [mcaps_c]
   Genes: mcaps_MCA0465

865. Demand needed to allow gmp to leave system (mcaps_DM_gmp_mcaps_c)
   0.01 mcaps_DM_gmp_mcaps_c upper bound [fraction_reaction] + GMP(3-) [mcaps_c] ->

866. Guanylate kinase (GMP:ATP) (mcaps_GK1_mcaps_c)
   0.01 mcaps_GK1_mcaps_c upper bound [fraction_reaction] + ATP [mcaps_c] + GMP(3-) [mcaps_c] -> ADP [mcaps_c] + GDP(2-) [mcaps_c]
   Genes: mcaps_MCA2975

867. Mannose-1-phosphate guanylyltransferase (GDP) (mcaps_MAN1PT2_mcaps_c)
   0.01 mcaps_MAN1PT2_mcaps_c upper bound [fraction_reaction] + GDP-alpha-D-mannose [mcaps_c] + phosphate [mcaps_c] <-> 0.01 mcaps_MAN1PT2_mcaps_c lower bound [fraction_reaction] + GDP(2-) [mcaps_c] + H(+) [mcaps_c] + alpha-D-mannose 1-phosphate(2-) [mcaps_c]
   Genes: mcaps_MCA2033

868. Nucleoside-diphosphate kinase (ATP:GDP) (mcaps_NDPK1_mcaps_c)
   0.01 mcaps_NDPK1_mcaps_c upper bound [fraction_reaction] + ADP [mcaps_c] + GTP [mcaps_c] <-> 0.01 mcaps_NDPK1_mcaps_c lower bound [fraction_reaction] + ATP [mcaps_c] + GDP(2-) [mcaps_c]
   Genes: mcaps_MCA2886 or mcaps_MCA2597

869. Ribonucleoside-diphosphate reductase (GDP) (mcaps_RNDR2_mcaps_c)
   0.01 mcaps_RNDR2_mcaps_c upper bound [fraction_reaction] + GDP(2-) [mcaps_c] + thioredoxin [mcaps_c] -> dGDP [mcaps_c] + H2O [mcaps_c] + thioredoxin disulfide [mcaps_c]
   Genes: mcaps_MCA1634 or mcaps_MCA1637 or mcaps_MCA2543

870. Deoxyguanylate kinase (dGMP:ATP) (mcaps_DGK1_mcaps_c)
   dGMP(2-) [mcaps_c] + 0.01 mcaps_DGK1_mcaps_c upper bound [fraction_reaction] + ATP [mcaps_c] <-> dGDP [mcaps_c] + 0.01 mcaps_DGK1_mcaps_c lower bound [fraction_reaction] + ADP [mcaps_c]
   Genes: mcaps_MCA2975

871. Nucleoside-diphosphate kinase (ATP:dGDP) (mcaps_NDPK5_mcaps_c)
   0.01 mcaps_NDPK5_mcaps_c upper bound [fraction_reaction] + ATP [mcaps_c] + dGDP [mcaps_c] <-> 0.01 mcaps_NDPK5_mcaps_c lower bound [fraction_reaction] + ADP [mcaps_c] + dGTP(3-) [mcaps_c]
   Genes: mcaps_MCA2886 or mcaps_MCA2597

872. Thioredoxin reductase (NADPH) (mcaps_TRDR_mcaps_c)
   0.01 mcaps_TRDR_mcaps_c upper bound [fraction_reaction] + H(+) [mcaps_c] + NADPH [mcaps_c] + thioredoxin disulfide [mcaps_c] -> NADP(+) [mcaps_c] + thioredoxin [mcaps_c]
   Genes: mcaps_MCA1694

873. 1 CO(2) + 1 2-oxoglutarate + 1 NADPH = 1 NADP(+) + 1 isocitrate(3-) (mcaps_ICDHyi_mcaps_c)
   0.01 mcaps_ICDHyi_mcaps_c upper bound [fraction_reaction] + isocitrate(3-) [mcaps_c] + NADP(+) [mcaps_c] -> 2-oxoglutarate [mcaps_c] + CO(2) [mcaps_c] + NADPH [mcaps_c]
   Genes: mcaps_MCA3071

874. Glycine transaminase (mcaps_GLYTA_mcaps_c)
   0.01 mcaps_GLYTA_mcaps_c upper bound [fraction_reaction] + 2-oxoglutarate [mcaps_c] + glycine [mcaps_c] <-> 0.01 mcaps_GLYTA_mcaps_c lower bound [fraction_reaction] + L-glutamate [mcaps_c] + glyoxylate [mcaps_c]
   Genes: mcaps_MCA1406

875. Glutamate 5-kinase (mcaps_GLU5K_mcaps_c)
   0.01 mcaps_GLU5K_mcaps_c upper bound [fraction_reaction] + ATP [mcaps_c] + L-glutamate [mcaps_c] -> ADP [mcaps_c] + L-gamma-glutamyl phosphate(2-) [mcaps_c]
   Genes: mcaps_MCA2249

876. Glutamate-5-semialdehyde dehydrogenase (mcaps_G5SD_mcaps_c)
   L-gamma-glutamyl phosphate(2-) [mcaps_c] + 0.01 mcaps_G5SD_mcaps_c upper bound [fraction_reaction] + H(+) [mcaps_c] + NADPH [mcaps_c] -> L-glutamic 5-semialdehyde zwitterion [mcaps_c] + NADP(+) [mcaps_c] + phosphate [mcaps_c]
   Genes: mcaps_MCA1880

877. Isopentenyl-diphosphate synthase (mcaps_IDS1_mcaps_c)
   0.01 mcaps_IDS1_mcaps_c upper bound [fraction_reaction] + H2O [mcaps_c] + Isopentenyl diphosphate [mcaps_c] + NADP(+) [mcaps_c] -> 1-hydroxy-2-methyl-2-(E)-butenyl 4-diphosphate [mcaps_c] + H(+) [mcaps_c] + NADPH [mcaps_c]
   Genes: mcaps_MCA1815

878. 1-hydroxy-2-methyl-2-(E)-butenyl 4-diphosphate reductase (ipdp) (mcaps_IPDPS_mcaps_c)
   0.01 mcaps_IPDPS_mcaps_c upper bound [fraction_reaction] + 1-hydroxy-2-methyl-2-(E)-butenyl 4-diphosphate [mcaps_c] + H(+) [mcaps_c] + NADH(2-) [mcaps_c] -> H2O [mcaps_c] + Isopentenyl diphosphate [mcaps_c] + NAD(+) [mcaps_c]
   Genes: mcaps_MCA1815

879. Octaprenyl pyrophosphate synthase (mcaps_OCTDPS_mcaps_c)
   0.01 mcaps_OCTDPS_mcaps_c upper bound [fraction_reaction] + Farnesyl diphosphate [mcaps_c] + 5 Isopentenyl diphosphate [mcaps_c] -> all-trans-Octaprenyl diphosphate [mcaps_c] + 5 diphosphate(3-) [mcaps_c]
   Genes: mcaps_MCA2996

880. Undecaprenyl diphosphate synthase (mcaps_UDCPDPS_mcaps_c)
   0.01 mcaps_UDCPDPS_mcaps_c upper bound [fraction_reaction] + Farnesyl diphosphate [mcaps_c] + 8 Isopentenyl diphosphate [mcaps_c] -> 8 diphosphate(3-) [mcaps_c] + Undecaprenyl diphosphate [mcaps_c]
   Genes: mcaps_MCA0571

881. Peptidoglycan subunit synthesis (mcaps_PPTGS_MC_mcaps_c)
   N-acetylmuramoyl-L-alanyl-D-glutamyl-meso-2,6-diaminopimelyl-D-alanyl-D-alanine-diphosphoundecaprenyl-N-acetylglucosamine [mcaps_c] + 0.01 mcaps_PPTGS_MC_mcaps_c upper bound [fraction_reaction] <-> Undecaprenyl diphosphate [mcaps_c] + 0.01 mcaps_PPTGS_MC_mcaps_c lower bound [fraction_reaction] + H(+) [mcaps_c] + peptido_MC [mcaps_c]

882. Undecaprenyl-diphosphatase (mcaps_UDCPDP_mcaps_c)
   0.01 mcaps_UDCPDP_mcaps_c upper bound [fraction_reaction] + H2O [mcaps_c] + Undecaprenyl diphosphate [mcaps_c] -> H(+) [mcaps_c] + phosphate [mcaps_c] + Undecaprenyl phosphate [mcaps_c]
   Genes: mcaps_MCA0666

883. Phospho-N-acetylmuramoyl-pentapeptide-transferase (meso-2,6-diaminopimelate) (mcaps_PAPPT3_mcaps_c)
   Undecaprenyl phosphate [mcaps_c] + UDP-N-acetylmuramoyl-L-alanyl-D-glutamyl-6arboxy-L-lysyl-D-alanyl-D-alanine [mcaps_c] + 0.01 mcaps_PAPPT3_mcaps_c upper bound [fraction_reaction] -> N-acetylmuramoyl-L-alanyl-D-glutamyl-meso-2,6-diaminopimelyl-D-alanyl-D-alanine-diphosphoundecaprenol [mcaps_c] + UMP(2-) [mcaps_c]
   Genes: mcaps_MCA2432

884. UDP-N-acetylglucosamine-N-acetylmuramyl-(pentapeptide)pyrophosphoryl-undecaprenol N-acetylglucosamine transferase (mcaps_UAGPT3_mcaps_c)
   0.01 mcaps_UAGPT3_mcaps_c upper bound [fraction_reaction] + UDP-N-acetyl-alpha-D-glucosamine(2-) [mcaps_c] + N-acetylmuramoyl-L-alanyl-D-glutamyl-meso-2,6-diaminopimelyl-D-alanyl-D-alanine-diphosphoundecaprenol [mcaps_c] -> H(+) [mcaps_c] + N-acetylmuramoyl-L-alanyl-D-glutamyl-meso-2,6-diaminopimelyl-D-alanyl-D-alanine-diphosphoundecaprenyl-N-acetylglucosamine [mcaps_c] + UDP [mcaps_c]
   Genes: mcaps_MCA2429

885. 5'-nucleotidase (UMP) (mcaps_NTD2_mcaps_c)
   UMP(2-) [mcaps_c] + 0.01 mcaps_NTD2_mcaps_c upper bound [fraction_reaction] + H2O [mcaps_c] -> uridine [mcaps_c] + phosphate [mcaps_c]
   Genes: mcaps_MCA0448 or mcaps_MCA0827 or mcaps_MCA1322 or mcaps_MCA2418

886. UMP kinase (mcaps_UMPK_mcaps_c)
   0.01 mcaps_UMPK_mcaps_c upper bound [fraction_reaction] + ATP [mcaps_c] + UMP(2-) [mcaps_c] -> ADP [mcaps_c] + UDP [mcaps_c]
   Genes: mcaps_MCA0569 or mcaps_MCA1414

887. Glutamate dehydrogenase  NAD (mcaps_GLUDxi_mcaps_c)
   0.01 mcaps_GLUDxi_mcaps_c upper bound [fraction_reaction] + L-glutamate [mcaps_c] + H2O [mcaps_c] + NAD(+) [mcaps_c] -> 2-oxoglutarate [mcaps_c] + H(+) [mcaps_c] + NADH(2-) [mcaps_c] + Ammonium [mcaps_c]
   Genes: mcaps_MCA1684 or mcaps_MCA1030 or mcaps_MCA2039 or mcaps_MCA2040 or mcaps_MCA2202

888. Isoleucine transaminase (mcaps_ILETA_mcaps_c)
   0.01 mcaps_ILETA_mcaps_c upper bound [fraction_reaction] + 2-oxoglutarate [mcaps_c] + L-isoleucine zwitterion [mcaps_c] <-> 0.01 mcaps_ILETA_mcaps_c lower bound [fraction_reaction] + (S)-3-methyl-2-oxovalerate [mcaps_c] + L-glutamate [mcaps_c]
   Genes: mcaps_MCA2344

889. 3-methyl-2-oxobutanoate dehydrogenase, 3-Methyl-2-oxopentanoate transforming (mcaps_MOD_3mop_mcaps_c)
   0.01 mcaps_MOD_3mop_mcaps_c upper bound [fraction_reaction] + (S)-3-methyl-2-oxovalerate [mcaps_c] + 2 H(+) [mcaps_c] + Thiamine diphosphate [mcaps_c] -> 2-Methyl-1-hydroxybutyl-TPP [mcaps_c] + CO(2) [mcaps_c]
   Genes: mcaps_MCA3002

890. Gamma-glutamylcysteine synthetase (mcaps_GLUCYS_mcaps_c)
   0.01 mcaps_GLUCYS_mcaps_c upper bound [fraction_reaction] + ATP [mcaps_c] + Lysteine zwitterion [mcaps_c] + L-glutamate [mcaps_c] -> L-gamma-glutamyl-Lysteinate(1-) [mcaps_c] + ADP [mcaps_c] + H(+) [mcaps_c] + phosphate [mcaps_c]
   Genes: mcaps_MCA2467

891. Glutathione synthetase (mcaps_GTHS_mcaps_c)
   0.01 mcaps_GTHS_mcaps_c upper bound [fraction_reaction] + ATP [mcaps_c] + L-gamma-glutamyl-Lysteinate(1-) [mcaps_c] + glycine [mcaps_c] -> ADP [mcaps_c] + glutathione [mcaps_c] + H(+) [mcaps_c] + phosphate [mcaps_c]
   Genes: mcaps_MCA2338

892. Hydroxyacylglutathione hydrolase (mcaps_GLYOX_mcaps_c)
   (R)-lactate [mcaps_c] + 0.01 mcaps_GLYOX_mcaps_c upper bound [fraction_reaction] + glutathione [mcaps_c] + H(+) [mcaps_c] -> (R)-S-lactoylglutathionate(1-) [mcaps_c] + H2O [mcaps_c]
   Genes: mcaps_MCA0343

893. Glutathione peridoxase (mcaps_GTHPi_mcaps_c)
   0.01 mcaps_GTHPi_mcaps_c upper bound [fraction_reaction] + 2 glutathione [mcaps_c] + hydrogen peroxide [mcaps_c] -> glutathione disulfide(2-) [mcaps_c] + 2 H2O [mcaps_c]
   Genes: mcaps_MCA0841

894. Glutathione hydralase (periplasmic) (mcaps_GTHRDHpp_mcaps_c)
   0.01 mcaps_GTHRDHpp_mcaps_c upper bound [fraction_reaction] + glutathione [mcaps_c] + H2O [mcaps_c] -> Lysteinylglycine [mcaps_c] + L-glutamate [mcaps_c]
   Genes: mcaps_MCA2148

895. Alanyl aminopeptidase (cys-gly) (mcaps_AMPTASECG_mcaps_c)
   Lysteinylglycine [mcaps_c] + 0.01 mcaps_AMPTASECG_mcaps_c upper bound [fraction_reaction] + H2O [mcaps_c] -> Lysteine zwitterion [mcaps_c] + glycine [mcaps_c]
   Genes: mcaps_MCA0774 or mcaps_MCA2099

896. Alanine glyoxylate aminotransferase  irreversible (mcaps_AGTi_mcaps_c)
   glyoxylate [mcaps_c] + 0.01 mcaps_AGTi_mcaps_c upper bound [fraction_reaction] + L-alanine zwitterion [mcaps_c] <-> 0.01 mcaps_AGTi_mcaps_c lower bound [fraction_reaction] + glycine [mcaps_c] + pyruvate [mcaps_c]
   Genes: mcaps_MCA1406 or mcaps_MCA0563

897. Glycine hydroxymethyltransferase, reversible (mcaps_GHMT2r_mcaps_c)
   0.01 mcaps_GHMT2r_mcaps_c upper bound [fraction_reaction] + L-serine [mcaps_c] + (6S)-5,6,7,8-tetrahydrofolate [mcaps_c] <-> 0.01 mcaps_GHMT2r_mcaps_c lower bound [fraction_reaction] + glycine [mcaps_c] + H2O [mcaps_c] + (6R)-5,10-methylenetetrahydrofolate [mcaps_c]
   Genes: mcaps_MCA1660 or mcaps_MCA0350

898. Glycine Cleavage System (mcaps_GLYCL_mcaps_c)
   0.01 mcaps_GLYCL_mcaps_c upper bound [fraction_reaction] + glycine [mcaps_c] + NAD(+) [mcaps_c] + (6S)-5,6,7,8-tetrahydrofolate [mcaps_c] -> CO(2) [mcaps_c] + (6R)-5,10-methylenetetrahydrofolate [mcaps_c] + NADH(2-) [mcaps_c] + Ammonium [mcaps_c]
   Genes: mcaps_MCA0051 or mcaps_MCA0350

899. 3-methyl-2-oxobutanoate hydroxymethyltransferase (mcaps_MOHMT_mcaps_c)
   0.01 mcaps_MOHMT_mcaps_c upper bound [fraction_reaction] + 3-methyl-2-oxobutanoate [mcaps_c] + H2O [mcaps_c] + (6R)-5,10-methylenetetrahydrofolate [mcaps_c] -> 2-dehydropantoate [mcaps_c] + (6S)-5,6,7,8-tetrahydrofolate [mcaps_c]
   Genes: mcaps_MCA2314

900. 2-dehydropantoate 2-reductase (mcaps_DPR_mcaps_c)
   2-dehydropantoate [mcaps_c] + 0.01 mcaps_DPR_mcaps_c upper bound [fraction_reaction] + H(+) [mcaps_c] + NADPH [mcaps_c] -> (R)-pantoate [mcaps_c] + NADP(+) [mcaps_c]
   Genes: mcaps_MCA2523

901. MDHy (mcaps_MDHy_mcaps_c)
   0.01 mcaps_MDHy_mcaps_c upper bound [fraction_reaction] + H(+) [mcaps_c] + NADPH [mcaps_c] + oxaloacetate [mcaps_c] <-> 0.01 mcaps_MDHy_mcaps_c lower bound [fraction_reaction] + (S)-malate [mcaps_c] + NADP(+) [mcaps_c]
   Genes: mcaps_MCA0610

902. Malate transport via proton symport (2 H) (periplasm) (mcaps_MALt2_2pp)
   0.01 mcaps_MALt2_2pp upper bound [fraction_reaction] + 2 H(+) [mcaps_p] + (S)-malate [mcaps_p] <-> 0.01 mcaps_MALt2_2pp lower bound [fraction_reaction] + 2 H(+) [mcaps_c] + (S)-malate [mcaps_c]
   Genes: mcaps_MCA1872

903. Fumarase (mcaps_FUM_mcaps_c)
   0.01 mcaps_FUM_mcaps_c upper bound [fraction_reaction] + fumarate(2-) [mcaps_c] + H2O [mcaps_c] <-> 0.01 mcaps_FUM_mcaps_c lower bound [fraction_reaction] + (S)-malate [mcaps_c]
   Genes: mcaps_MCA1543

904. Malate dehydrogenase (mcaps_MDH_mcaps_c)
   0.01 mcaps_MDH_mcaps_c upper bound [fraction_reaction] + (S)-malate [mcaps_c] + NAD(+) [mcaps_c] <-> 0.01 mcaps_MDH_mcaps_c lower bound [fraction_reaction] + H(+) [mcaps_c] + NADH(2-) [mcaps_c] + oxaloacetate [mcaps_c]
   Genes: mcaps_MCA0610

905. Na(+)-translocating NADH-quinone - NQR (mcaps_NADHNQR2ipp)
   0.01 mcaps_NADHNQR2ipp upper bound [fraction_reaction] + H(+) [mcaps_c] + 2 Na(+) [mcaps_c] + NADH(2-) [mcaps_c] + Ubiquinone-8 [mcaps_im] -> 2 Na(+) [mcaps_p] + NAD(+) [mcaps_c] + Ubiquinol-8 [mcaps_im]
   Genes: mcaps_MCA2389 and mcaps_MCA2388 and mcaps_MCA2387 and mcaps_MCA2386 and mcaps_MCA2385 and mcaps_MCA2384

906. ATP synthase F0 - Na+ - complex V (mcaps_ATPSNaipp)
   3 Na(+) [mcaps_p] + 0.01 mcaps_ATPSNaipp upper bound [fraction_reaction] + ADP [mcaps_c] + H(+) [mcaps_c] + phosphate [mcaps_c] -> 3 Na(+) [mcaps_c] + ATP [mcaps_c] + H2O [mcaps_c]
   Genes: (mcaps_MCA0005 and mcaps_MCA0006 and mcaps_MCA0007 and mcaps_MCA0008 and mcaps_MCA0009 and mcaps_MCA0010 and mcaps_MCA0011 and mcaps_MCA0012 and mcaps_MCA0013) or (mcaps_MCA2699 and mcaps_MCA2700 and mcaps_MCA2701 and mcaps_MCA2707 and mcaps_MCA2708 and mcaps_MCA1556 and mcaps_MCA3021)

907. Calcium / sodium antiporter (1:1) (mcaps_CAt6pp)
   0.01 mcaps_CAt6pp upper bound [fraction_reaction] + Ca(2+) [mcaps_c] + Na(+) [mcaps_p] <-> 0.01 mcaps_CAt6pp lower bound [fraction_reaction] + Ca(2+) [mcaps_p] + Na(+) [mcaps_c]
   Genes: mcaps_MCA0850

908. Ca(2+) transport via diffusion (extracellular to periplasm) (mcaps_CA2tex)
   Ca(2+) [mcaps_e] + 0.01 mcaps_CA2tex upper bound [fraction_reaction] <-> 0.01 mcaps_CA2tex lower bound [fraction_reaction] + Ca(2+) [mcaps_p]

909. Sodium transport out via proton antiport (cytoplasm to periplasm) (mcaps_NAt3pp)
   0.01 mcaps_NAt3pp upper bound [fraction_reaction] + H(+) [mcaps_p] + Na(+) [mcaps_c] -> H(+) [mcaps_c] + Na(+) [mcaps_p]
   Genes: mcaps_MCA0545 or mcaps_MCA1700 or mcaps_MCA1762 or mcaps_MCA2058 or mcaps_MCA2735

910. Na(+) transport via diffusion (extracellular to periplasm) (mcaps_NA1tex)
   Na(+) [mcaps_e] + 0.01 mcaps_NA1tex upper bound [fraction_reaction] <-> 0.01 mcaps_NA1tex lower bound [fraction_reaction] + Na(+) [mcaps_p]

911. Phosphate transport in via three Na+ symporter (periplasm) (mcaps_PIt7ipp)
   0.01 mcaps_PIt7ipp upper bound [fraction_reaction] + 3 Na(+) [mcaps_p] + phosphate [mcaps_p] -> 3 Na(+) [mcaps_c] + phosphate [mcaps_c]
   Genes: mcaps_MCA0070

912. Pyruvate transport via sodium symport (mcaps_PYRt4pp)
   pyruvate [mcaps_p] + 0.01 mcaps_PYRt4pp upper bound [fraction_reaction] + Na(+) [mcaps_p] -> Na(+) [mcaps_c] + pyruvate [mcaps_c]
   Genes: mcaps_MCA1875

913. 2-aceto-2-hydroxybutanoate synthase (mcaps_ACHBS_mcaps_c)
   2-oxobutanoate [mcaps_c] + 0.01 mcaps_ACHBS_mcaps_c upper bound [fraction_reaction] + H(+) [mcaps_c] + pyruvate [mcaps_c] -> (S)-2-hydroxy-2-ethyl-3-oxobutanoate [mcaps_c] + CO(2) [mcaps_c]
   Genes: mcaps_MCA1837 or mcaps_MCA2270 or mcaps_MCA2271

914. Ketol-acid reductoisomerase (mcaps_KARI_mcaps_c)
   0.01 mcaps_KARI_mcaps_c upper bound [fraction_reaction] + (S)-2-hydroxy-2-ethyl-3-oxobutanoate [mcaps_c] <-> (R)-3-hydroxy-3-methyl-2-oxopentanoate [mcaps_c] + 0.01 mcaps_KARI_mcaps_c lower bound [fraction_reaction]
   Genes: mcaps_MCA2272

915. Ketol-acid reductoisomerase, (R)-2,3-Dihydroxy-3-methylpentanoate forming (mcaps_KARI_23dhmp_mcaps_c)
   0.01 mcaps_KARI_23dhmp_mcaps_c upper bound [fraction_reaction] + (R)-3-hydroxy-3-methyl-2-oxopentanoate [mcaps_c] + H(+) [mcaps_c] + NADPH [mcaps_c] -> (2R,3R)-2,3-dihydroxy-3-methylpentanoate [mcaps_c] + NADP(+) [mcaps_c]
   Genes: mcaps_MCA2272

916. Dihydroxy-acid dehydratase (2,3-dihydroxy-3-methylpentanoate) (mcaps_DHAD2_mcaps_c)
   (2R,3R)-2,3-dihydroxy-3-methylpentanoate [mcaps_c] + 0.01 mcaps_DHAD2_mcaps_c upper bound [fraction_reaction] -> (S)-3-methyl-2-oxovalerate [mcaps_c] + H2O [mcaps_c]
   Genes: mcaps_MCA2082

917. nad(p)-dependent methylene h4mpt dehydrogenase (mcaps_MTDBi_mcaps_c)
   0.01 mcaps_MTDBi_mcaps_c upper bound [fraction_reaction] + 5,10-methylene-tetrahydromethanopterin [mcaps_c] + NADP(+) [mcaps_c] -> 5,10-methenyltetrahydromethanopterin [mcaps_c] + NADPH [mcaps_c]
   Genes: mcaps_MCA3018 or mcaps_MCA3019

918. n(5),n(10)-methenyltetrahydromethanopterin cyclohydrolase (mcaps_MCHi_mcaps_c)
   5,10-methenyltetrahydromethanopterin [mcaps_c] + 0.01 mcaps_MCHi_mcaps_c upper bound [fraction_reaction] + H2O [mcaps_c] -> 5-formyl-tetrahydromethanopterin [mcaps_c] + H(+) [mcaps_c]
   Genes: mcaps_MCA2863

919. formylmethanofuran-tetrahydromethanopterin formyltransferase (mcaps_FTR_mcaps_c)
   5-formyl-tetrahydromethanopterin [mcaps_c] + 0.01 mcaps_FTR_mcaps_c upper bound [fraction_reaction] + methanofuranate [mcaps_c] -> N-formylmethanofuran [mcaps_c] + 5,6,7,8-tetrahydromethanopterin(3-) [mcaps_c] + H(+) [mcaps_c]
   Genes: mcaps_MCA2858

920. formylmethanofuran dehydrogenase (mcaps_FMFRDHi_mcaps_c)
   N-formylmethanofuran [mcaps_c] + 0.01 mcaps_FMFRDHi_mcaps_c upper bound [fraction_reaction] + H2O [mcaps_c] -> methanofuranate [mcaps_c] + formate [mcaps_c]
   Genes: mcaps_MCA2857 or mcaps_MCA2859 or mcaps_MCA2860

921. AICART2 (mcaps_AICART2_mcaps_c)
   0.01 mcaps_AICART2_mcaps_c upper bound [fraction_reaction] + 5-amino-1-(5-phospho-D-ribosyl)imidazole-4arboxamide(2-) [mcaps_c] + ATP [mcaps_c] + formate [mcaps_c] -> ADP [mcaps_c] + 5-formamido-1-(5-phospho-D-ribosyl)imidazole-4arboxamide(2-) [mcaps_c] + phosphate [mcaps_c]
   Genes: mcaps_MCA1747

922. IMP cyclohydrolase (mcaps_IMPC_mcaps_c)
   0.01 mcaps_IMPC_mcaps_c upper bound [fraction_reaction] + 5-formamido-1-(5-phospho-D-ribosyl)imidazole-4arboxamide(2-) [mcaps_c] -> H2O [mcaps_c] + IMP(2-) [mcaps_c]
   Genes: mcaps_MCA1747